SRR9274688.asm1 (Gibbons-Lab/2021_microbiome_course_data): Fructose and mannose metabolism
Organism: an organism or community that the file does not name
8 reactions and 11 genes.
The model file names no subsystems; reactions are grouped by the subsystem or pathway that their identifiers have in BiGG, VMH, KEGG or MetaCyc, so a group may be only a fragment of its pathway.

- ATP + D-Galactose => ADP + D-Galactose 6-phosphate + H+ in the cytosol. A6PAG, encoded by k141_151_21.
- ATP + Beta D-Galactose => ADP + D-Galactose 6-phosphate + H+ in the cytosol. A6PAG2, encoded by k141_151_21.
- CTP + D-Fructose 6-phosphate => CDP + D-Fructose 1,6-bisphosphate + H+ in the cytosol. CD6P, encoded by k141_178_28.
- D-Fructose 1-phosphate <=> Dihydroxyacetone phosphate + D-Glyceraldehyde in the cytosol. D Fructose 1 phosphate D glyceraldehyde 3 phosphate lyase (EC 4.1.2.13), encoded by k141_238_14.
- D-Fructose 6-phosphate + ITP => D-Fructose 1,6-bisphosphate + H+ + IDP in the cytosol. ID6P, encoded by k141_178_28.
- GTP + H+ + D-Mannose 1-phosphate => GDP-D-mannose + Diphosphate in the cytosol. Mannose 1 phosphate guanylyltransferase (EC 2.7.7.13), encoded by k141_137_10 or k141_203_2 or k141_229_7 or k141_239_34 or k141_86_35.
- NAD+ + D-Sorbitol => D-Fructose + H+ + NADH in the cytosol. D sorbitol dehydrogenase  D fructose producing (EC 1.1.1.14, 1.1.1.15), encoded by k141_176_50 or k141_190_1 or k141_57_11.
- D-Fructose 6-phosphate + UTP => D-Fructose 1,6-bisphosphate + H+ + UDP in the cytosol. UTP:D-fructose-6-phosphate 1-phosphotransferase EC:2.7.1.11, encoded by k141_178_28.